AGORA2 Acinetobacter baumannii NIPH 1734: CoA synthesis
Organism: Acinetobacter baumannii NIPH 1734
11 reactions and 8 genes.

reaction | equation | compartment | EC | gene rule | PMID
acyl-carrier protein synthase | apoprotein + CoA → acyl carrier protein + H+ + adenosine 3,5-bismonophosphate(4-) | cytosol | 2.7.8.7 | - | -
3-methyl-2-oxobutanoate hydroxymethyltransferase | 3-methyl-2-oxobutanoate + H2O + 5,10-Methylenetetrahydrofolate → 2-Dehydropantoate + 5,6,7,8-Tetrahydrofolate | cytosol | 2.1.2.11 | 1217644.3.3033.peg | -
2 dehydropantoate 2 reductase | 2-Dehydropantoate + H+ + NADPH ⇌ NADP+ + (R)-Pantoate | cytosol | 1.1.1.169 | F976_RS19935 | -
pantothenate synthase | beta-alanine + ATP + (R)-Pantoate → AMP + H+ + (R)-Pantothenate + Diphosphate | cytosol | 6.3.2.1 | 1217644.3.3032.peg | -
Pantothenate Kinase | ATP + (R)-Pantothenate → D-4-Phosphopantothenate + ADP + H+ | cytosol | 2.7.1.33 | 1217644.3.2881_9.peg | -
Phosphopantothenate-Cysteine Ligase | D-4-Phosphopantothenate + ATP + L-cysteine → N-((R)-4-Phosphopantothenoyl)-L-cysteine + AMP + H+ + Diphosphate | cytosol | 6.3.2.-, 6.3.2.5 | F976_RS07585 | -
Phosphopantothenoylcysteine Decarboxylase | N-((R)-4-Phosphopantothenoyl)-L-cysteine + H+ → CO2 + Pantetheine 4-phosphate | cytosol | 4.1.1.36 | 1217644.3.553.peg | -
Phosphopantetheine Adenylyltransferase (Ec 2.7.7.3) | ATP + H+ + Pantetheine 4-phosphate → Dephospho-CoA + Diphosphate | cytosol | - | 1217644.3.2835_15.peg | -
Dephospho Coenzyme A Kinase | ATP + Dephospho-CoA → ADP + CoA + H+ | cytosol | 2.7.1.24 | 1217644.3.3261_12.peg | -
ATP:Pantothenate 4-Phosphotransferase | ATP + pantetheine ⇌ ADP + H+ + Pantetheine 4-phosphate | cytosol | 2.7.1.33 | 1217644.3.2881_9.peg | -
(R)-4-Phosphopantothenate:L-Cysteine Ligase Ec:6.3.2.5 | D-4-Phosphopantothenate + CTP + L-cysteine → N-((R)-4-Phosphopantothenoyl)-L-cysteine + CMP + H+ + Diphosphate | cytosol | 6.3.2.5 | 1217644.3.553.peg | -